One subsystem of Path2Models BMID000000142033, a genome-scale metabolic model of Lactobacillus delbrueckii subsp. bulgaricus (strain ATCC 11842 / DSM 20081): 2 reactions and 2 genes.
The model assigns no subsystems; reactions are grouped by the KEGG pathway of their KEGG reaction, so a group may be only a fragment of its pathway. Arrows are two-way because the pipeline did not curate directions.

reaction | equation | compartment | EC | gene rule | PMID
D-Ribulose-5-phosphate 3-epimerase | D-xylulose 5-phosphate(2-) <-> D-ribulose 5-phosphate(2-) | intracellular | 5.1.3.1 | Ldb0530 | -
UTP:alpha-D-glucose-1-phosphate uridylyltransferase | H(+) + diphosphate(3-) + UDP-D-glucose(2-) <-> H(+) + UTP (3-) + alpha-D-glucose 1-phosphate(2-) | intracellular | 2.7.7.9 | Ldb0558 | -

Subsystem: Pentose and glucuronate interconversions